Cell Envelope Biosynthesis in an organism or community that the file does not name
Subsystem of model (cdalldorf/coralme), a genome-scale metabolic model of an organism or community that the file does not name. It holds 110 reactions and 45 genes.
The model file names no subsystems; reactions are grouped by the subsystem or pathway that their identifiers have in BiGG, VMH, KEGG or MetaCyc, so a group may be only a fragment of its pathway.

1. 3-oxoacyl-[acyl-carrier-protein] reductase (n-C4:0) (3OAR40), EC 1.1.1.100
   Acetoacetyl-ACP + H+ + NADPH ⇌ (3R)-3-Hydroxyacyl-[acyl-carrier protein] + NADP+  (cytosol)
   Genes: G_PA14_25660 [JHW37_09980]

2. 3-hydroxyacyl-[acyl-carrier-protein] dehydratase (n-C4:0) (3HAD40), EC 4.2.1.58, 4.2.1.59
   (3R)-3-Hydroxyacyl-[acyl-carrier protein] → But-2-enoyl-[acyl-carrier protein] + H2O  (cytosol)
   Genes: G_PA14_17190 [JHW37_06635]

3. Enoyl-[acyl-carrier-protein] reductase (NADH) (n-C4:0) (EAR40x), EC 2.3.1.-, 1.3.1.10, 1.3.1.9
   But-2-enoyl-[acyl-carrier protein] + H+ + NADH → Butyryl-ACP (n-C4:0ACP) + NAD+  (cytosol)
   Genes: G_PA14_41170 [JHW37_16510]

4. 3-oxoacyl-[acyl-carrier-protein] synthase (n-C6:0) (3OAS60), EC 2.3.1.86, 2.3.1.179, 2.3.1.41
   Butyryl-ACP (n-C4:0ACP) + H+ + Malonyl-[acyl-carrier protein] → 3-Oxohexanoyl-[acyl-carrier protein] + Acyl carrier protein + CO2  (cytosol)
   Genes: G_PA14_25690 [JHW37_09990] or G_PA14_43690 [JHW37_17345]

5. 3-oxoacyl-[acyl-carrier-protein] reductase (n-C6:0) (3OAR60), EC 1.1.1.100, 2.3.1.-, 2.3.1.85, 2.3.1.86
   3-Oxohexanoyl-[acyl-carrier protein] + H+ + NADPH ⇌ (R)-3-Hydroxyhexanoyl-[acyl-carrier protein] + NADP+  (cytosol)
   Genes: G_PA14_25660 [JHW37_09980]

6. 3-hydroxyacyl-[acyl-carrier-protein] dehydratase (n-C6:0) (3HAD60), EC 2.3.1.-, 2.3.1.85, 2.3.1.86, 4.2.1.58, 4.2.1.59
   (R)-3-Hydroxyhexanoyl-[acyl-carrier protein] → H2O + Trans-Hex-2-enoyl-[acyl-carrier protein]  (cytosol)
   Genes: G_PA14_17190 [JHW37_06635]

7. Enoyl-[acyl-carrier-protein] reductase (NADH) (n-C6:0) (EAR60x), EC 2.3.1.-, 1.3.1.10, 1.3.1.9
   H+ + NADH + Trans-Hex-2-enoyl-[acyl-carrier protein] → Hexanoyl-ACP (n-C6:0ACP) + NAD+  (cytosol)
   Genes: G_PA14_41170 [JHW37_16510]

8. 3-oxoacyl-[acyl-carrier-protein] synthase (n-C8:0) (3OAS80), EC 2.3.1.86, 2.3.1.179, 2.3.1.41
   H+ + Hexanoyl-ACP (n-C6:0ACP) + Malonyl-[acyl-carrier protein] → 3-Oxooctanoyl-[acyl-carrier protein] + Acyl carrier protein + CO2  (cytosol)
   Genes: G_PA14_25690 [JHW37_09990] or G_PA14_43690 [JHW37_17345]

9. 3-oxoacyl-[acyl-carrier-protein] reductase (n-C8:0) (3OAR80), EC 1.1.1.100, 2.3.1.-, 2.3.1.85, 2.3.1.86
   3-Oxooctanoyl-[acyl-carrier protein] + H+ + NADPH ⇌ (R)-3-Hydroxyoctanoyl-[acyl-carrier protein] + NADP+  (cytosol)
   Genes: G_PA14_25660 [JHW37_09980]

10. 3-hydroxyacyl-[acyl-carrier-protein] dehydratase (n-C8:0) (3HAD80), EC 2.3.1.-, 2.3.1.85, 2.3.1.86, 4.2.1.58, 4.2.1.59, 4.2.1.61
   (R)-3-Hydroxyoctanoyl-[acyl-carrier protein] → H2O + Trans-Oct-2-enoyl-[acyl-carrier protein]  (cytosol)
   Genes: G_PA14_17190 [JHW37_06635]

11. Enoyl-[acyl-carrier-protein] reductase (NADH) (n-C8:0) (EAR80x), EC 2.3.1.-, 1.3.1.10, 1.3.1.9
   H+ + NADH + Trans-Oct-2-enoyl-[acyl-carrier protein] → NAD+ + Octanoyl-ACP (n-C8:0ACP)  (cytosol)
   Genes: G_PA14_41170 [JHW37_16510]

12. 3-oxoacyl-[acyl-carrier-protein] synthase (n-C10:0) (3OAS100), EC 2.3.1.86, 2.3.1.179, 2.3.1.41
   H+ + Malonyl-[acyl-carrier protein] + Octanoyl-ACP (n-C8:0ACP) → 3-Oxodecanoyl-[acyl-carrier protein] + Acyl carrier protein + CO2  (cytosol)
   Genes: G_PA14_25690 [JHW37_09990] or G_PA14_43690 [JHW37_17345]

13. 3-oxoacyl-[acyl-carrier-protein] reductase (n-C10:0) (3OAR100), EC 1.1.1.100, 2.3.1.-, 2.3.1.85, 2.3.1.86
   3-Oxodecanoyl-[acyl-carrier protein] + H+ + NADPH ⇌ (R)-3-Hydroxydecanoyl-[acyl-carrier protein] + NADP+  (cytosol)
   Genes: G_PA14_25660 [JHW37_09980]

14. 3-hydroxyacyl-[acyl-carrier-protein] dehydratase (n-C10:0) (3HAD100), EC 2.3.1.-, 2.3.1.85, 2.3.1.86, 4.2.1.58, 4.2.1.59, 4.2.1.60, 4.2.1.61
   (R)-3-Hydroxydecanoyl-[acyl-carrier protein] → H2O + Trans-Dec-2-enoyl-[acyl-carrier protein]  (cytosol)
   Genes: G_PA14_17190 [JHW37_06635]

15. Enoyl-[acyl-carrier-protein] reductase (NADH) (n-C10:0) (EAR100x), EC 2.3.1.-, 1.3.1.10, 1.3.1.9
   H+ + NADH + Trans-Dec-2-enoyl-[acyl-carrier protein] → Decanoyl-ACP (n-C10:0ACP) + NAD+  (cytosol)
   Genes: G_PA14_41170 [JHW37_16510]

16. 3-oxoacyl-[acyl-carrier-protein] synthase (n-C12:0) (3OAS120), EC 2.3.1.86, 2.3.1.179, 2.3.1.41
   Decanoyl-ACP (n-C10:0ACP) + H+ + Malonyl-[acyl-carrier protein] → 3-Oxododecanoyl-[acyl-carrier protein] + Acyl carrier protein + CO2  (cytosol)
   Genes: G_PA14_25690 [JHW37_09990] or G_PA14_43690 [JHW37_17345]

17. 3-oxoacyl-[acyl-carrier-protein] reductase (n-C12:0) (3OAR120), EC 1.1.1.100, 2.3.1.-, 2.3.1.85, 2.3.1.86
   3-Oxododecanoyl-[acyl-carrier protein] + H+ + NADPH ⇌ (R)-3-Hydroxydodecanoyl-[acyl-carrier protein] + NADP+  (cytosol)
   Genes: G_PA14_25660 [JHW37_09980]

18. 3-hydroxyacyl-[acyl-carrier-protein] dehydratase (n-C12:0) (3HAD120), EC 2.3.1.-, 2.3.1.85, 2.3.1.86, 4.2.1.58, 4.2.1.59, 4.2.1.60, 4.2.1.61
   (R)-3-Hydroxydodecanoyl-[acyl-carrier protein] → H2O + Trans-Dodec-2-enoyl-[acyl-carrier protein]  (cytosol)
   Genes: G_PA14_17190 [JHW37_06635]

19. Enoyl-[acyl-carrier-protein] reductase (NADH) (n-C12:0) (EAR120x), EC 2.3.1.-, 1.3.1.10, 1.3.1.9
   H+ + NADH + Trans-Dodec-2-enoyl-[acyl-carrier protein] → Dodecanoyl-ACP (n-C12:0ACP) + NAD+  (cytosol)
   Genes: G_PA14_41170 [JHW37_16510]

20. 3-oxoacyl-[acyl-carrier-protein] synthase (n-C14:0) (3OAS140), EC 2.3.1.86, 2.3.1.179, 2.3.1.41
   Dodecanoyl-ACP (n-C12:0ACP) + H+ + Malonyl-[acyl-carrier protein] → 3-Oxotetradecanoyl-[acyl-carrier protein] + Acyl carrier protein + CO2  (cytosol)
   Genes: G_PA14_25690 [JHW37_09990] or G_PA14_43690 [JHW37_17345]

21. 3-oxoacyl-[acyl-carrier-protein] reductase (n-C14:0) (3OAR140), EC 1.1.1.100, 2.3.1.-, 2.3.1.85, 2.3.1.86
   3-Oxotetradecanoyl-[acyl-carrier protein] + H+ + NADPH ⇌ (R)-3-Hydroxytetradecanoyl-[acyl-carrier protein] + NADP+  (cytosol)
   Genes: G_PA14_25660 [JHW37_09980]

22. 3-hydroxyacyl-[acyl-carrier-protein] dehydratase (n-C14:0) (3HAD140), EC 2.3.1.-, 2.3.1.85, 2.3.1.86, 4.2.1.59, 4.2.1.61
   (R)-3-Hydroxytetradecanoyl-[acyl-carrier protein] → H2O + Trans-Tetradec-2-enoyl-[acyl-carrier protein]  (cytosol)
   Genes: G_PA14_17190 [JHW37_06635]

23. Enoyl-[acyl-carrier-protein] reductase (NADH) (n-C14:0) (EAR140x), EC 2.3.1.-, 1.3.1.10, 1.3.1.9
   H+ + NADH + Trans-Tetradec-2-enoyl-[acyl-carrier protein] → Myristoyl-ACP (n-C14:0ACP) + NAD+  (cytosol)
   Genes: G_PA14_41170 [JHW37_16510]

24. 3-oxoacyl-[acyl-carrier-protein] synthase (n-C16:0) (3OAS160), EC 2.3.1.86, 2.3.1.179, 2.3.1.41
   H+ + Malonyl-[acyl-carrier protein] + Myristoyl-ACP (n-C14:0ACP) → 3-Oxohexadecanoyl-[acyl-carrier protein] + Acyl carrier protein + CO2  (cytosol)
   Genes: G_PA14_25690 [JHW37_09990] or G_PA14_43690 [JHW37_17345]

25. 3-oxoacyl-[acyl-carrier-protein] reductase (n-C16:0) (3OAR160), EC 1.1.1.100, 2.3.1.-, 2.3.1.85, 2.3.1.86
   3-Oxohexadecanoyl-[acyl-carrier protein] + H+ + NADPH ⇌ R-3-hydroxypalmitoyl-[acyl-carrier protein] + NADP+  (cytosol)
   Genes: G_PA14_25660 [JHW37_09980]

26. 3-hydroxyacyl-[acyl-carrier-protein] dehydratase (n-C16:0) (3HAD160), EC 2.3.1.-, 2.3.1.85, 2.3.1.86, 4.2.1.59, 4.2.1.61
   R-3-hydroxypalmitoyl-[acyl-carrier protein] → H2O + Trans-Hexadec-2-enoyl-[acyl-carrier protein]  (cytosol)
   Genes: G_PA14_17190 [JHW37_06635]

27. Enoyl-[acyl-carrier-protein] reductase (NADH) (n-C16:0) (EAR160x), EC 1.3.1.9, 1.3.1.10
   H+ + NADH + Trans-Hexadec-2-enoyl-[acyl-carrier protein] → NAD+ + Palmitoyl-ACP (n-C16:0ACP)  (cytosol)
   Genes: G_PA14_41170 [JHW37_16510]

28. 3-oxoacyl-[acyl-carrier-protein] synthase (n-C18:0) (3OAS180), EC 2.3.1.41
   H+ + Malonyl-[acyl-carrier protein] + Palmitoyl-ACP (n-C16:0ACP) → 3-Oxooctadecanoyl-[acyl-carrier protein] + Acyl carrier protein + CO2  (cytosol)
   Genes: G_PA14_43690 [JHW37_17345]

29. 3-oxoacyl-[acyl-carrier-protein] reductase (n-C18:0) (3OAR180), EC 1.1.1.100
   3-Oxooctadecanoyl-[acyl-carrier protein] + H+ + NADPH ⇌ (R)-3-Hydroxyoctadecanoyl-[acyl-carrier protein] + NADP+  (cytosol)
   Genes: G_PA14_25660 [JHW37_09980]

30. 3-hydroxyacyl-[acyl-carrier-protein] dehydratase (n-C18:0) (3HAD180), EC 2.3.1.-, 4.2.1.-, 4.2.1.61, 4.2.1.59
   (R)-3-Hydroxyoctadecanoyl-[acyl-carrier protein] → H2O + Trans-octadec-2-enoyl-[acyl-carrier protein]  (cytosol)
   Genes: G_PA14_17190 [JHW37_06635]

31. Enoyl-[acyl-carrier-protein] reductase (NADH) (n-C18:0) (EAR180x), EC 1.3.1.9, 1.3.1.10
   H+ + NADH + Trans-octadec-2-enoyl-[acyl-carrier protein] → NAD+ + Octadecanoyl-ACP (n-C18:0ACP)  (cytosol)
   Genes: G_PA14_41170 [JHW37_16510]

32. Acyl-[acyl-carrier-protein] synthetase (n-C14:0) (AACPS1), EC 6.2.1.20
   Acyl carrier protein + ATP + Tetradecanoate (n-C14:0) → AMP + Myristoyl-ACP (n-C14:0ACP) + Diphosphate  (cytosol)
   Genes: G_PA14_25670 [JHW37_09985]

33. Fatty-acyl-ACP hydrolase (FA140ACPHi), EC 3.1.2.14
   H2O + Myristoyl-ACP (n-C14:0ACP) → Acyl carrier protein + H+ + Tetradecanoate (n-C14:0)  (cytosol)
   Genes: G_PA14_56600 [JHW37_23325]

34. Acyl-[acyl-carrier-protein] synthetase  (n-C14:1) (AACPS2), EC 6.2.1.20
   Acyl carrier protein + ATP + Tetradecenoate (n-C14:1) → AMP + Diphosphate + Cis-tetradec-7-enoyl-[acyl-carrier protein] (n-C14:1)  (cytosol)
   Genes: G_PA14_25670 [JHW37_09985]

35. 3-oxoacyl-[acyl-carrier-protein] synthase (n-C16:1) (3OAS161), EC 2.3.1.41
   H+ + Malonyl-[acyl-carrier protein] + Cis-tetradec-7-enoyl-[acyl-carrier protein] (n-C14:1) → 3-oxo-cis-palm-9-eoyl-[acyl-carrier protein] + Acyl carrier protein + CO2  (cytosol)
   Genes: G_PA14_43690 [JHW37_17345]

36. 3-oxoacyl-[acyl-carrier-protein] reductase (n-C16:1) (3OAR161), EC 1.1.1.100
   3-oxo-cis-palm-9-eoyl-[acyl-carrier protein] + H+ + NADPH → (R)-3-hydroxy-cis-palm-9-eoyl-[acyl-carrier protein] + NADP+  (cytosol)
   Genes: G_PA14_25660 [JHW37_09980]

37. 3-hydroxyacyl-[acyl-carrier-protein] dehydratase (n-C16:1) (3HAD161), EC 4.2.1.61, 4.2.1.59
   (R)-3-hydroxy-cis-palm-9-eoyl-[acyl-carrier protein] → H2O + Trans-3-cis-9-palmitoleoyl-[acyl-carrier protein]  (cytosol)
   Genes: G_PA14_17190 [JHW37_06635]

38. Enoyl-[acyl-carrier-protein] reductase (NADH) (n-C16:1) (EAR161x), EC 1.3.1.9, 1.3.1.10
   H+ + NADH + Trans-3-cis-9-palmitoleoyl-[acyl-carrier protein] → Cis-hexadec-9-enoyl-[acyl-carrier protein] (n-C16:1) + NAD+  (cytosol)
   Genes: G_PA14_41170 [JHW37_16510]

39. 3-oxoacyl-[acyl-carrier-protein] synthase (n-C18:1) (3OAS181), EC 2.3.1.179, 2.3.1.41
   H+ + Cis-hexadec-9-enoyl-[acyl-carrier protein] (n-C16:1) + Malonyl-[acyl-carrier protein] → 3-oxo-cis-vacc-11-enoyl-[acyl-carrier protein] + Acyl carrier protein + CO2  (cytosol)
   Genes: G_PA14_43690 [JHW37_17345]

40. 3-oxoacyl-[acyl-carrier-protein] reductase (n-C18:1) (3OAR181), EC 1.1.1.100
   3-oxo-cis-vacc-11-enoyl-[acyl-carrier protein] + H+ + NADPH → (R)-3-hydroxy-cis-vacc-11-enoyl-[acyl-carrier protein] + NADP+  (cytosol)
   Genes: G_PA14_25660 [JHW37_09980]

41. 3-hydroxyacyl-[acyl-carrier-protein] dehydratase (n-C18:1) (3HAD181), EC 4.2.1.61, 4.2.1.59
   (R)-3-hydroxy-cis-vacc-11-enoyl-[acyl-carrier protein] → H2O + Trans-3-cis-11-vacceoyl-[acyl-carrier protein]  (cytosol)
   Genes: G_PA14_17190 [JHW37_06635]

42. Enoyl-[acyl-carrier-protein] reductase (NADH) (n-C18:1) (EAR181x), EC 1.3.1.9, 1.3.1.10
   H+ + NADH + Trans-3-cis-11-vacceoyl-[acyl-carrier protein] → NAD+ + Cis-octadec-11-enoyl-[acyl-carrier protein] (n-C18:1)  (cytosol)
   Genes: G_PA14_41170 [JHW37_16510]

43. Acyl-[acyl-carrier-protein] synthetase  (n-C16:0) (AACPS3), EC 6.2.1.20
   Acyl carrier protein + ATP + Hexadecanoate (n-C16:0) → AMP + Palmitoyl-ACP (n-C16:0ACP) + Diphosphate  (cytosol)
   Genes: G_PA14_25670 [JHW37_09985]

44. Fatty-acyl-ACP hydrolase (FA160ACPHi), EC 3.1.2.14
   H2O + Palmitoyl-ACP (n-C16:0ACP) → Acyl carrier protein + H+ + Hexadecanoate (n-C16:0)  (cytosol)
   Genes: G_PA14_56600 [JHW37_23325]

45. Acyl-[acyl-carrier-protein] synthetase  (n-C16:1) (AACPS4)
   Acyl carrier protein + ATP + Hexadecenoate (n-C16:1) → AMP + Cis-hexadec-9-enoyl-[acyl-carrier protein] (n-C16:1) + Diphosphate  (cytosol)
   Genes: G_PA14_25670 [JHW37_09985]

46. Fatty-acyl-ACP hydrolase (FA161ACPHi), EC 3.1.2.14
   H2O + Cis-hexadec-9-enoyl-[acyl-carrier protein] (n-C16:1) → Acyl carrier protein + H+ + Hexadecenoate (n-C16:1)  (cytosol)
   Genes: G_PA14_56600 [JHW37_23325]

47. Acyl-[acyl-carrier-protein] synthetase  (n-C18:1) (AACPS5)
   Acyl carrier protein + ATP + Octadecenoate (n-C18:1) → AMP + Cis-octadec-11-enoyl-[acyl-carrier protein] (n-C18:1) + Diphosphate  (cytosol)
   Genes: G_PA14_25670 [JHW37_09985]

48. Acyl-[acyl-carrier-protein] synthetase  (n-C18:0) (AACPS6), EC 6.2.1.20
   Acyl carrier protein + ATP + Octadecanoate (n-C18:0) → AMP + Octadecanoyl-ACP (n-C18:0ACP) + Diphosphate  (cytosol)
   Genes: G_PA14_25670 [JHW37_09985]

49. Acyl-[acyl-carrier-protein] synthetase  (n-C12:0) (AACPS7), EC 6.2.1.
   Acyl carrier protein + ATP + Dodecanoate (n-C12:0) → AMP + Dodecanoyl-ACP (n-C12:0ACP) + Diphosphate  (cytosol)
   Genes: G_PA14_25670 [JHW37_09985]

50. Fatty-acyl-ACP hydrolase (FA120ACPHi), EC 3.1.2.21
   Dodecanoyl-ACP (n-C12:0ACP) + H2O → Acyl carrier protein + Dodecanoate (n-C12:0) + H+  (cytosol)
   Genes: G_PA14_56600 [JHW37_23325]

51. Acyl-[acyl-carrier-protein] synthetase  (n-C10:0) (AACPS8), EC 6.2.1.20
   Acyl carrier protein + ATP + Decanoate (n-C10:0) → AMP + Decanoyl-ACP (n-C10:0ACP) + Diphosphate  (cytosol)
   Genes: G_PA14_25670 [JHW37_09985]

52. Fatty-acyl-ACP hydrolase (FA100ACPHi), EC 3.1.2.21
   Decanoyl-ACP (n-C10:0ACP) + H2O → Acyl carrier protein + Decanoate (n-C10:0) + H+  (cytosol)
   Genes: G_PA14_56600 [JHW37_23325]

53. Acyl-[acyl-carrier-protein] synthetase  (n-C8:0) (AACPS9), EC 6.2.1.
   Acyl carrier protein + ATP + Octanoate (n-C8:0) → AMP + Octanoyl-ACP (n-C8:0ACP) + Diphosphate  (cytosol)
   Genes: G_PA14_25670 [JHW37_09985]

54. Fatty-acyl-ACP hydrolase (FA80ACPHi), EC 3.1.2.21
   H2O + Octanoyl-ACP (n-C8:0ACP) → Acyl carrier protein + H+ + Octanoate (n-C8:0)  (cytosol)
   Genes: G_PA14_56600 [JHW37_23325]

55. Fatty-acyl-ACP hydrolase (FA141ACPHi), EC 3.1.2.14
   H2O + Cis-tetradec-7-enoyl-[acyl-carrier protein] (n-C14:1) → Acyl carrier protein + H+ + Tetradecenoate (n-C14:1)  (cytosol)
   Genes: G_PA14_56600 [JHW37_23325]

56. Trans-2-decenoyl-ACP isomerase (T2DECAI), EC 4.2.1.59, 5.3.3.14
   Trans-Dec-2-enoyl-[acyl-carrier protein] ⇌ Cis-dec-3-enoyl-[acyl-carrier protein] (n-C10:1)  (cytosol)
   Genes: G_PA14_43680 [JHW37_17340]

57. 3-oxoacyl-[acyl-carrier-protein] synthase (n-C12:1) (3OAS121), EC 2.3.1.41
   Cis-dec-3-enoyl-[acyl-carrier protein] (n-C10:1) + H+ + Malonyl-[acyl-carrier protein] → 3-oxo-cis-dodec-5-enoyl-[acyl-carrier protein] + Acyl carrier protein + CO2  (cytosol)
   Genes: G_PA14_43690 [JHW37_17345]

58. 3-oxoacyl-[acyl-carrier-protein] reductase (n-C12:1) (3OAR121), EC 1.1.1.100
   3-oxo-cis-dodec-5-enoyl-[acyl-carrier protein] + H+ + NADPH → (R)-3-hydroxy-cis-dodec-5-enoyl-[acyl-carrier protein] + NADP+  (cytosol)
   Genes: G_PA14_25660 [JHW37_09980]

59. 3-hydroxyacyl-[acyl-carrier-protein] dehydratase (n-C12:1) (3HAD121), EC 4.2.1.61, 4.2.1.59
   (R)-3-hydroxy-cis-dodec-5-enoyl-[acyl-carrier protein] → H2O + Trans-3-cis-5-dodecenoyl-[acyl-carrier protein]  (cytosol)
   Genes: G_PA14_17190 [JHW37_06635]

60. Enoyl-[acyl-carrier-protein] reductase (NADH) (n-C12:1) (EAR121x), EC 1.3.1.9, 1.3.1.44
   H+ + NADH + Trans-3-cis-5-dodecenoyl-[acyl-carrier protein] → Cis-dodec-5-enoyl-[acyl-carrier protein] (n-C12:1) + NAD+  (cytosol)
   Genes: G_PA14_25900 [JHW37_10065]

61. 3-oxoacyl-[acyl-carrier-protein] synthase (n-C14:1) (3OAS141), EC 2.3.1.41
   Cis-dodec-5-enoyl-[acyl-carrier protein] (n-C12:1) + H+ + Malonyl-[acyl-carrier protein] → 3-oxo-cis-myristol-7-eoyl-[acyl-carrier protein] + Acyl carrier protein + CO2  (cytosol)
   Genes: G_PA14_43690 [JHW37_17345]

62. 3-oxoacyl-[acyl-carrier-protein] reductase (n-C14:1) (3OAR141), EC 1.1.1.100
   3-oxo-cis-myristol-7-eoyl-[acyl-carrier protein] + H+ + NADPH → (R)-3-hydroxy-cis-myristol-7-eoyl-[acyl-carrier protein] + NADP+  (cytosol)
   Genes: G_PA14_25660 [JHW37_09980]

63. 3-hydroxyacyl-[acyl-carrier-protein] dehydratase (n-C14:1) (3HAD141), EC 4.2.1.61, 4.2.1.59
   (R)-3-hydroxy-cis-myristol-7-eoyl-[acyl-carrier protein] → H2O + Trans-3-cis-7-myristoleoyl-[acyl-carrier protein]  (cytosol)
   Genes: G_PA14_17190 [JHW37_06635]

64. Enoyl-[acyl-carrier-protein] reductase (NADH) (n-C14:1) (EAR141x), EC 1.3.1.9, 1.3.1.10
   H+ + NADH + Trans-3-cis-7-myristoleoyl-[acyl-carrier protein] → NAD+ + Cis-tetradec-7-enoyl-[acyl-carrier protein] (n-C14:1)  (cytosol)
   Genes: G_PA14_41170 [JHW37_16510]

65. D-alanine-D-alanine ligase (reversible) (ALAALAr), EC 6.3.2.4
   2 D-Alanine + ATP ⇌ ADP + D-Alanyl-D-alanine + H+ + Phosphate  (cytosol)
   Genes: G_PA14_57320 [JHW37_23605] or G_PA14_09600 [JHW37_03685]

66. UDP-N-acetylmuramoyl-L-alanyl-D-glutamyl-meso-2,6-diaminopimeloyl-D-alanyl-D-alanine synthetase (UGMDDS), EC 6.3.2.10
   D-Alanyl-D-alanine + ATP + UDP-N-acetylmuramoyl-L-alanyl-D-gamma-glutamyl-meso-2,6-diaminopimelate → ADP + H+ + Phosphate + UDP-N-acetylmuramoyl-L-alanyl-D-glutamyl-meso-2,6-diaminopimeloyl-D-alanyl-D-alanine  (cytosol)
   Genes: G_PA14_57390 [JHW37_23635]

67. Phospho-N-acetylmuramoyl-pentapeptide-transferase (meso-2,6-diaminopimelate) (PAPPT3), EC 2.7.8.13
   Undecaprenyl phosphate + UDP-N-acetylmuramoyl-L-alanyl-D-glutamyl-meso-2,6-diaminopimeloyl-D-alanyl-D-alanine → Undecaprenyl-diphospho-N-acetylmuramoyl-L-alanyl-D-glutamyl-meso-2,6-diaminopimeloyl-D-alanyl-D-alanine + UMP  (cytosol)
   Genes: G_PA14_57380 [JHW37_23630]

68. UDP-N-acetylglucosamine-N-acetylmuramyl-(pentapeptide)pyrophosphoryl-undecaprenol N-acetylglucosamine transferase (UAGPT3), EC 2.4.1.227
   UDP-N-acetyl-D-glucosamine + Undecaprenyl-diphospho-N-acetylmuramoyl-L-alanyl-D-glutamyl-meso-2,6-diaminopimeloyl-D-alanyl-D-alanine → H+ + Undecaprenyl-diphospho-N-acetylmuramoyl-(N-acetylglucosamine)-L-ala-D-glu-meso-2,6-diaminopimeloyl-D-ala-D-ala + UDP  (cytosol)
   Genes: G_PA14_57340 [JHW37_23615]

69. Ethanolamine ammonia-lyase (ETHAAL), EC 4.3.1.7
   Ethanolamine → Acetaldehyde + Ammonium  (cytosol)
   Genes: G_PA14_11770 [JHW37_04520] and G_PA14_11760 [JHW37_04515]

70. Fatty-acid-CoA ligase (decanoate transport via vectoral Co-A coupling) (FACOAL100t2pp), EC 6.2.1.-, 6.2.1.3
   ATP [cytosol] + CoA [cytosol] + Decanoate (n-C10:0) [periplasm] + H+ [periplasm] → AMP [cytosol] + Decanoyl-CoA (n-C10:0CoA) [cytosol] + H+ [cytosol] + Diphosphate [cytosol]
   Genes: G_PA14_21370 [JHW37_08195] or G_PA14_21340 [JHW37_08190] or G_PA14_31470 [JHW37_13060] or G_PA14_13110 [JHW37_05000] or G_PA14_43610 [JHW37_17305]

71. Fatty-acid-CoA thioesterase (decanoate) (FACOAE100), EC 3.1.2.2, 3.1.2.-
   Decanoyl-CoA (n-C10:0CoA) + H2O → CoA + Decanoate (n-C10:0) + H+  (cytosol)
   Genes: G_PA14_12870 [JHW37_04915]

72. Fatty-acid-CoA ligase (dodecanoate transport via vectoral Co-A coupling) (FACOAL120t2pp), EC 6.2.1.-, 6.2.1.3
   ATP [cytosol] + CoA [cytosol] + Dodecanoate (n-C12:0) [periplasm] + H+ [periplasm] → AMP [cytosol] + Dodecanoyl-CoA (n-C12:0CoA) [cytosol] + H+ [cytosol] + Diphosphate [cytosol]
   Genes: G_PA14_21370 [JHW37_08195] or G_PA14_21340 [JHW37_08190] or G_PA14_31470 [JHW37_13060] or G_PA14_13110 [JHW37_05000] or G_PA14_43610 [JHW37_17305]

73. Fatty-acid-CoA thioesterase (dodecanoate) (FACOAE120), EC 3.1.2.2, 3.1.2.-
   Dodecanoyl-CoA (n-C12:0CoA) + H2O → CoA + Dodecanoate (n-C12:0) + H+  (cytosol)
   Genes: G_PA14_12870 [JHW37_04915]

74. Fatty-acid-CoA ligase (tetradecanoate transport via vectoral Co-A coupling) (FACOAL140t2pp), EC 6.2.1.-, 6.2.1.3
   ATP [cytosol] + CoA [cytosol] + H+ [periplasm] + Tetradecanoate (n-C14:0) [periplasm] → AMP [cytosol] + H+ [cytosol] + Diphosphate [cytosol] + Tetradecanoyl-CoA (n-C14:0CoA) [cytosol]
   Genes: G_PA14_21370 [JHW37_08195] or G_PA14_21340 [JHW37_08190] or G_PA14_31470 [JHW37_13060] or G_PA14_13110 [JHW37_05000] or G_PA14_43610 [JHW37_17305]

75. Fatty-acid-CoA thioesterase (tetradecanoate) (FACOAE140), EC 3.1.2.2, 3.1.2.-
   H2O + Tetradecanoyl-CoA (n-C14:0CoA) → CoA + H+ + Tetradecanoate (n-C14:0)  (cytosol)
   Genes: G_PA14_12870 [JHW37_04915]

76. Fatty-acid-CoA ligase (tetradecenoate transport via vectoral Co-A coupling) (FACOAL141t2pp), EC 6.2.1.-, 6.2.1.3
   ATP [cytosol] + CoA [cytosol] + H+ [periplasm] + Tetradecenoate (n-C14:1) [periplasm] → AMP [cytosol] + H+ [cytosol] + Diphosphate [cytosol] + Tetradecenoyl-CoA (n-C14:1CoA) [cytosol]
   Genes: G_PA14_21370 [JHW37_08195] or G_PA14_21340 [JHW37_08190] or G_PA14_31470 [JHW37_13060] or G_PA14_13110 [JHW37_05000] or G_PA14_43610 [JHW37_17305]

77. Fatty-acid-CoA thioesterase (tetradecenoate) (FACOAE141), EC 3.1.2.-
   H2O + Tetradecenoyl-CoA (n-C14:1CoA) → CoA + H+ + Tetradecenoate (n-C14:1)  (cytosol)
   Genes: G_PA14_12870 [JHW37_04915]

78. Fatty-acid-CoA ligase (hexadecanoate transport via vectoral Co-A coupling) (FACOAL160t2pp), EC 6.2.1.-, 6.2.1.3
   ATP [cytosol] + CoA [cytosol] + H+ [periplasm] + Hexadecanoate (n-C16:0) [periplasm] → AMP [cytosol] + H+ [cytosol] + Palmitoyl-CoA (n-C16:0CoA) [cytosol] + Diphosphate [cytosol]
   Genes: G_PA14_21370 [JHW37_08195] or G_PA14_21340 [JHW37_08190] or G_PA14_31470 [JHW37_13060] or G_PA14_13110 [JHW37_05000] or G_PA14_43610 [JHW37_17305]

79. Fatty-acid-CoA thioesterase (hexadecanoate) (FACOAE160), EC 3.1.2.2, 3.1.2.22, 3.1.2.-
   H2O + Palmitoyl-CoA (n-C16:0CoA) → CoA + H+ + Hexadecanoate (n-C16:0)  (cytosol)
   Genes: G_PA14_67510 [JHW37_27265] or G_PA14_12870 [JHW37_04915]

80. Fatty-acid-CoA ligase (hexadecenoate transport via vectoral Co-A coupling) (FACOAL161t2pp), EC 6.2.1.-, 6.2.1.3
   ATP [cytosol] + CoA [cytosol] + H+ [periplasm] + Hexadecenoate (n-C16:1) [periplasm] → AMP [cytosol] + H+ [cytosol] + Hexadecenoyl-CoA (n-C16:1CoA) [cytosol] + Diphosphate [cytosol]
   Genes: G_PA14_21370 [JHW37_08195] or G_PA14_21340 [JHW37_08190] or G_PA14_31470 [JHW37_13060] or G_PA14_13110 [JHW37_05000] or G_PA14_43610 [JHW37_17305]

81. Fatty-acid-CoA thioesterase (hexadecenoate) (FACOAE161), EC 3.1.2.-
   H2O + Hexadecenoyl-CoA (n-C16:1CoA) → CoA + H+ + Hexadecenoate (n-C16:1)  (cytosol)
   Genes: G_PA14_12870 [JHW37_04915]

82. Fatty-acid-CoA ligase (octadecanoate transport via vectoral Co-A coupling) (FACOAL180t2pp), EC 6.2.1.-, 6.2.1.3
   ATP [cytosol] + CoA [cytosol] + H+ [periplasm] + Octadecanoate (n-C18:0) [periplasm] → AMP [cytosol] + H+ [cytosol] + Diphosphate [cytosol] + Stearoyl-CoA (n-C18:0CoA) [cytosol]
   Genes: G_PA14_21370 [JHW37_08195] or G_PA14_21340 [JHW37_08190] or G_PA14_31470 [JHW37_13060] or G_PA14_13110 [JHW37_05000] or G_PA14_43610 [JHW37_17305]

83. Fatty-acid-CoA thioesterase (octadecanoate) (FACOAE180), EC 3.1.2.2, 3.1.2.-
   H2O + Stearoyl-CoA (n-C18:0CoA) → CoA + H+ + Octadecanoate (n-C18:0)  (cytosol)
   Genes: G_PA14_12870 [JHW37_04915]

84. Fatty-acid-CoA ligase (octadecenoate transport via vectoral Co-A coupling) (FACOAL181t2pp), EC 6.2.1.-, 6.2.1.3
   ATP [cytosol] + CoA [cytosol] + H+ [periplasm] + Octadecenoate (n-C18:1) [periplasm] → AMP [cytosol] + H+ [cytosol] + Octadecenoyl-CoA (n-C18:1CoA) [cytosol] + Diphosphate [cytosol]
   Genes: G_PA14_21370 [JHW37_08195] or G_PA14_21340 [JHW37_08190] or G_PA14_31470 [JHW37_13060] or G_PA14_13110 [JHW37_05000] or G_PA14_43610 [JHW37_17305]

85. Fatty-acid-CoA thioesterase (octadecenoate) (FACOAE181), EC 3.1.2.-
   H2O + Octadecenoyl-CoA (n-C18:1CoA) → CoA + H+ + Octadecenoate (n-C18:1)  (cytosol)
   Genes: G_PA14_12870 [JHW37_04915]

86. Fatty-acid-CoA ligase (hexanoate transport via vectoral Co-A coupling) (FACOAL60t2pp), EC 6.2.1.-, 6.2.1.3
   ATP [cytosol] + CoA [cytosol] + H+ [periplasm] + Hexanoate (n-C6:0) [periplasm] → AMP [cytosol] + H+ [cytosol] + Hexanoyl-CoA (n-C6:0CoA) [cytosol] + Diphosphate [cytosol]
   Genes: G_PA14_21370 [JHW37_08195] or G_PA14_21340 [JHW37_08190] or G_PA14_31470 [JHW37_13060] or G_PA14_13110 [JHW37_05000] or G_PA14_43610 [JHW37_17305]

87. Fatty-acid-CoA thioesterase (hexanoate) (FACOAE60), EC 3.1.2.-
   H2O + Hexanoyl-CoA (n-C6:0CoA) → CoA + H+ + Hexanoate (n-C6:0)  (cytosol)
   Genes: G_PA14_12870 [JHW37_04915]

88. Fatty-acid-CoA ligase (octanoate transport via vectoral Co-A coupling) (FACOAL80t2pp), EC 6.2.1.-, 6.2.1.3
   ATP [cytosol] + CoA [cytosol] + H+ [periplasm] + Octanoate (n-C8:0) [periplasm] → AMP [cytosol] + H+ [cytosol] + Octanoyl-CoA (n-C8:0CoA) [cytosol] + Diphosphate [cytosol]
   Genes: G_PA14_21370 [JHW37_08195] or G_PA14_21340 [JHW37_08190] or G_PA14_31470 [JHW37_13060] or G_PA14_13110 [JHW37_05000] or G_PA14_43610 [JHW37_17305]

89. Fatty-acid-CoA thioesterase (octanoate) (FACOAE80), EC 3.1.2.-
   H2O + Octanoyl-CoA (n-C8:0CoA) → CoA + H+ + Octanoate (n-C8:0)  (cytosol)
   Genes: G_PA14_12870 [JHW37_04915]

90. Glucosamine-1-phosphate N-acetyltransferase (G1PACT), EC 2.3.1.157, 2.3.1.4, 2.7.7.23
   Acetyl-CoA + D-Glucosamine 1-phosphate → N-Acetyl-D-glucosamine 1-phosphate + CoA + H+  (cytosol)
   Genes: G_PA14_73220 [JHW37_29725]

91. UDP-N-acetylglucosamine diphosphorylase (UAGDP), EC 2.7.7.23, 2.3.1.157
   N-Acetyl-D-glucosamine 1-phosphate + H+ + UTP → Diphosphate + UDP-N-acetyl-D-glucosamine  (cytosol)
   Genes: G_PA14_73220 [JHW37_29725]

92. UDP-N-acetylglucosamine 1-carboxyvinyltransferase (UAGCVT), EC 2.5.1.7
   Phosphoenolpyruvate + UDP-N-acetyl-D-glucosamine → Phosphate + UDP-N-acetyl-3-O-(1-carboxyvinyl)-D-glucosamine  (cytosol)
   Genes: G_PA14_57810 [JHW37_23810]

93. UDP-N-acetylenolpyruvoylglucosamine reductase (UAPGR), EC 1.3.1.98
   H+ + NADPH + UDP-N-acetyl-3-O-(1-carboxyvinyl)-D-glucosamine → NADP+ + UDP-N-acetylmuramate  (cytosol)
   Genes: G_PA14_25550 [JHW37_09930]

94. UDP-N-acetylmuramoyl-L-alanine synthetase (UAMAS), EC 6.3.2.8
   L-Alanine + ATP + UDP-N-acetylmuramate → ADP + H+ + Phosphate + UDP-N-acetylmuramoyl-L-alanine  (cytosol)
   Genes: G_PA14_57330 [JHW37_23610]

95. UDP-N-acetylmuramoyl-L-alanyl-D-glutamate synthetase (UAMAGS), EC 6.3.2.9
   ATP + D-Glutamate + UDP-N-acetylmuramoyl-L-alanine → ADP + H+ + Phosphate + UDP-N-acetylmuramoyl-L-alanyl-D-glutamate  (cytosol)
   Genes: G_PA14_57370 [JHW37_23625]

96. UDP-N-acetylmuramoyl-L-alanyl-D-glutamyl-meso-2,6-diaminopimelate synthetase (UAAGDS), EC 6.3.2.13
   Meso-2,6-Diaminoheptanedioate + ATP + UDP-N-acetylmuramoyl-L-alanyl-D-glutamate → ADP + H+ + Phosphate + UDP-N-acetylmuramoyl-L-alanyl-D-gamma-glutamyl-meso-2,6-diaminopimelate  (cytosol)
   Genes: G_PA14_57410 [JHW37_23640]

97. UDP-N-acetylglucosamine:undecaprenylphosphate N-acetylglucosamine -1-phosphate transferase (ACGAMT), EC 2.4.1.-
   UDP-N-acetyl-D-glucosamine + Undecaprenyl phosphate → UMP + Undecaprenyl diphospho N-acetyl-glucosamine  (cytosol)
   Genes: G_PA14_23460 [JHW37_08970]

98. UTP-glucose-1-phosphate uridylyltransferase (irreversible) (GALUi), EC 2.7.7.64, 2.7.7.9
   D-Glucose 1-phosphate + H+ + UTP → Diphosphate + UDPglucose  (cytosol)
   Genes: G_PA14_38350 [JHW37_15425]

99. UDPglucose 6-dehydrogenase (UDPGD), EC 1.1.1.22
   H2O + 2 NAD+ + UDPglucose → 3 H+ + 2 NADH + UDPglucuronate  (cytosol)
   Genes: G_PA14_38360 [JHW37_15430]

100. Glutamine-fructose-6-phosphate transaminase (GF6PTA), EC 2.6.1.16
   D-Fructose 6-phosphate + L-Glutamine → D-Glucosamine 6-phosphate + L-Glutamate  (cytosol)
   Genes: G_PA14_73170 [JHW37_29710]

101. Phosphoglucosamine mutase (PGAMT), EC 5.4.2.10
   D-Glucosamine 1-phosphate ⇌ D-Glucosamine 6-phosphate  (cytosol)
   Genes: G_PA14_62840 [JHW37_25540]

102. Glutamate racemase (GLUR), EC 5.1.1.3
   D-Glutamate ⇌ L-Glutamate  (cytosol)
   Genes: G_PA14_61660 [JHW37_24955]

103. Mannose-1-phosphate guanylyltransferase (GDP) (MAN1PT2), EC 2.7.7.22, 2.7.7.13, 5.3.1.8
   GDP + H+ + D-Mannose 1-phosphate → GDP-D-mannose + Phosphate  (cytosol)
   Genes: G_PA14_18380 [JHW37_07080] or G_PA14_71970 [JHW37_29150]

104. GDP-D-mannose dehydratase (GMAND), EC 4.2.1.47
   GDP-D-mannose → GDP-4-dehydro-6-deoxy-D-mannose + H2O  (cytosol)
   Genes: G_PA14_71990 [JHW37_29155]

105. Myo-inositol 1-phosphatase (MI1PP), EC 3.1.3.25
   H2O + 1D-myo-Inositol 1-phosphate → Myo-Inositol + Phosphate  (cytosol)
   Genes: G_PA14_14680 [JHW37_05690]

106. Undecaprenyl-diphosphatase (UDCPDP), EC 3.6.1.27
   H2O + Undecaprenyl diphosphate → H+ + Phosphate + Undecaprenyl phosphate  (cytosol)
   Genes: G_PA14_39190 [JHW37_15765]

107. Glucose-1-phosphate thymidylyltransferase (G1PTT), EC 2.7.7.24
   DTTP + D-Glucose 1-phosphate + H+ → DTDPglucose + Diphosphate  (cytosol)
   Genes: G_PA14_68200 [JHW37_27655]

108. DTDPglucose 4,6-dehydratase (TDPGDH), EC 4.2.1.46
   DTDPglucose → DTDP-4-dehydro-6-deoxy-D-glucose + H2O  (cytosol)
   Genes: G_PA14_68170 [JHW37_27645]

109. DTDP-4-dehydrorhamnose 3,5-epimerase (TDPDRE), EC 5.1.3.13
   DTDP-4-dehydro-6-deoxy-D-glucose → DTDP-4-dehydro-6-deoxy-L-mannose  (cytosol)
   Genes: G_PA14_68210 [JHW37_27660]

110. DTDP-4-dehydrorhamnose reductase (TDPDRR), EC 1.1.1.133
   DTDP-4-dehydro-6-deoxy-L-mannose + H+ + NADPH → DTDP-L-rhamnose + NADP+  (cytosol)
   Genes: G_PA14_68190 [JHW37_27650] or G_PA14_11250 [JHW37_04295]

Genes: G_PA14_17190, G_PA14_25660, G_PA14_25690, G_PA14_43690, G_PA14_25670, G_PA14_57320, G_PA14_09600, G_PA14_41170, G_PA14_25900, G_PA14_11770, G_PA14_11760, G_PA14_56600, G_PA14_12870, G_PA14_67510, G_PA14_21370, G_PA14_21340, G_PA14_31470, G_PA14_13110, G_PA14_43610, G_PA14_73220, G_PA14_38350, G_PA14_73170, G_PA14_61660, G_PA14_18380, G_PA14_71970, G_PA14_14680, G_PA14_57380, G_PA14_62840, G_PA14_43680, G_PA14_57410, G_PA14_57810, G_PA14_57340, G_PA14_57370, G_PA14_57330, G_PA14_25550, G_PA14_39190, G_PA14_57390, G_PA14_71990, G_PA14_23460, G_PA14_68170, G_PA14_68200, G_PA14_68210, G_PA14_68190, G_PA14_11250, G_PA14_38360